One subsystem of AGORA2 Lactobacillus paracasei subsp paracasei 8700 2, a genome-scale metabolic model of Lactobacillus paracasei subsp paracasei 8700 2, version 2.01: 17 reactions and 9 genes.
Reactions are grouped by the subsystem they have in other AGORA2 strains.

1. (S)-2-methylbutanoyl-CoA:enzyme N6-(dihydrolipoyl)lysine S-(2-methylbutanoyl)transferase, EC 2.3.1.168
   2-methylbutanoyl-CoA(4-) + dihydrolipoamide <=> S-(2-Methylbutanoyl)-dihydrolipoamide + CoA  (cytoplasm)
   Genes: 537973.8.peg.63

2. 3-methylbutanoyl-CoA:enzyme N6-(dihydrolipoyl)lysine, EC 2.3.1.168
   dihydrolipoamide + Isovaleryl-CoA <=> S-(2-Methylbutanoyl)-dihydrolipoamide + CoA  (cytoplasm)
   Genes: 537973.8.peg.63

3. LPAMMBT2, EC 1.2.4.4
   2-Methyl-1-hydroxybutyl-TPP + lipoamide <=> S-(2-Methylbutanoyl)-dihydrolipoamide + Thiamine diphosphate  (cytoplasm)
   Genes: 537973.8.peg.61 and 537973.8.peg.62

4. Branched-chain alpha-keto acid dehydrogenase, E1 component, beta subunit (EC 1.2.4.4)
   3-methyl-2-oxobutanoate + H+ + Thiamine diphosphate => 2-Methyl-1-hydroxypropyl-TPP + CO2  (cytoplasm)
   Genes: 537973.8.peg.61 and 537973.8.peg.62

5. LPAMMPT, EC 1.2.4.4
   2-Methyl-1-hydroxypropyl-TPP + lipoamide <=> S-(2-Methylpropanoyl)-dihydrolipoamide + Thiamine diphosphate  (cytoplasm)
   Genes: 537973.8.peg.61 and 537973.8.peg.62

6. 2-methylpropanoyl-coa[c]:enzyme N6-(dihydrolipoyl)lysine, EC 2.3.1.168
   dihydrolipoamide + isobutyryl-CoA(4-) <=> S-(2-Methylpropanoyl)-dihydrolipoamide + CoA  (cytoplasm)
   Genes: 537973.8.peg.63

7. 3 methyl 2 oxopentanoate decarboxylase, EC 1.2.4.4
   3-methyl-2-oxopentanoate + H+ + Thiamine diphosphate => 2-Methyl-1-hydroxybutyl-TPP + CO2  (cytoplasm)
   Genes: 537973.8.peg.61 and 537973.8.peg.62

8. 4-methyl-2-oxopentanoate decarboxylase, EC 1.2.4.4
   4-methyl-2-oxopentanoate + H+ + Thiamine diphosphate => 3-Methyl-1-hydroxybutyl-TPP + CO2  (cytoplasm)
   Genes: 537973.8.peg.61 and 537973.8.peg.62

9. LPAMMBT, EC 1.2.4.4
   3-Methyl-1-hydroxybutyl-TPP + lipoamide <=> S-(3-Methylbutanoyl)-dihydrolipoamide + Thiamine diphosphate  (cytoplasm)
   Genes: 537973.8.peg.61 and 537973.8.peg.62

10. pyruvatethiamin diphosphate acetaldehydetransferase, EC 2.2.1.6
   H+ + Pyruvate + Thiamine diphosphate => CO2 + Hydroxy ethyl Thiamin diphosphate  (cytoplasm)
   Genes: 537973.8.peg.1717 or (537973.8.peg.198 and 537973.8.peg.199)

11. Lipoamide synthase, EC 1.2.4.1
   S-Acetyldihydrolipoamide + Thiamine diphosphate => Hydroxy ethyl Thiamin diphosphate + lipoamide  (cytoplasm)
   Genes: 537973.8.peg.198 and 537973.8.peg.199

12. Isoleucine Transaminase, EC 2.6.1.42
   2-Oxoglutarate + L-isoleucine <=> 3-methyl-2-oxopentanoate + L-glutamate  (cytoplasm)
   Genes: 537973.8.2041_18.peg

13. Leucine Transaminase, EC 2.6.1.42, 2.6.1.6, 2.6.1.67
   2-Oxoglutarate + L-leucine <=> 4-methyl-2-oxopentanoate + L-glutamate  (cytoplasm)
   Genes: 537973.8.2041_18.peg

14. Valine Transaminase, EC 2.6.1.42, 2.6.1.6
   2-Oxoglutarate + L-valine <=> 3-methyl-2-oxobutanoate + L-glutamate  (cytoplasm)
   Genes: 537973.8.2041_18.peg

15. 2-Methylacetyl-CoA thiolase, EC 2.3.1.16
   2-methylacetoacetyl-CoA(4-) + CoA => Acetyl-CoA + Propanoyl-CoA  (cytoplasm)
   Genes: 537973.8.peg.816

16. methylmalonate-semialdehyde dehydrogenase, EC 1.2.1.27
   2-methyl-3-oxopropanoate + CoA + NAD+ => CO2 + NADH + Propanoyl-CoA  (cytoplasm)
   Genes: 537973.8.peg.1377

17. methylmalonate-semialdehyde dehydrogenase (malonic semialdehyde), EC 1.2.1.27
   CoA + 3-oxopropanoate + NAD+ => Acetyl-CoA + CO2 + NADH  (cytoplasm)
   Genes: 537973.8.peg.1377

Subsystem: Valine, leucine, and isoleucine metabolism